One subsystem of AGORA2 Enterococcus faecium D344SRF, a genome-scale metabolic model of Enterococcus faecium D344SRF, version 2.01: 7 reactions and 9 genes.

- L-alanine <-> D-alanine in the cytosol. Alanine Racemase (EC 5.1.1.1), encoded by 565665.3.298.peg.
- 2 D-alanine + ATP -> ADP + D-Alanyl-D-alanine + H+ + phosphate in the cytosol. D-alanine--D-alanine ligase (EC 6.3.2.4), no gene assigned.
- N(omega)-(L-Arginino)succinate <-> L-arginine + Fumarate in the cytosol. Argininosuccinate Lyase (EC 4.3.2.1), encoded by 565665.3.865_25.peg.
- N-acetyl-L-aspartate(2-) + H2O -> Acetate + L-aspartate in the cytosol. N-Acetyl-L-Aspartate Amidohydrolase (EC 3.5.1.15), encoded by EDAG_RS10695.
- L-aspartate + ATP + L-glutamine + H2O -> AMP + L-asparagine + L-glutamate + H+ + Diphosphate in the cytosol. Asparagine Synthase (Glutamine-Hydrolysing) (EC 6.3.5.4), encoded by 565665.3.1325_11.peg.
- L-asparagine + H2O -> L-aspartate + Ammonium in the cytosol. L-Asparagine Amidohydrolase / Cyanoamino Acid Metabolism / Nitrogen Metabolism Ec:3.5.1.1 Ec:3.5.1.38, encoded by 565665.3.1639_15.peg.
- 2-Oxoglutarate + L-aspartate <-> L-glutamate + Oxaloacetate in the cytosol. Aspartate Transaminase (EC 2.6.1.1), encoded by 565665.3.1717.peg or 565665.3.2571.peg or 565665.3.567.peg or 565665.3.887.peg.

Subsystem: Alanine and aspartate metabolism